1950698.0 (lanl/friendlyNets): Transport
Organism: Bacteroidales bacterium UBA6428
105 reactions and 58 genes.
The model file names no subsystems; reactions are grouped by the subsystem or pathway that their identifiers have in BiGG, VMH, KEGG or MetaCyc, so a group may be only a fragment of its pathway.

reaction | equation | compartment | EC | gene rule | PMID
ADNt2r | H+ [extracellular space] + Adenosine [extracellular space] ⇌ Adenosine [cytosol] + H+ [cytosol] | several | - | MDA3821779.1 | -
Transport of dicarboxylates, extracellular | Fumarate [extracellular space] + H+ [extracellular space] ⇌ Fumarate [cytosol] + H+ [cytosol] | several | 2.A.56.-.- | MDA3822012.1 | -
hydrogenase (ubiquinone-8: 2 protons) (periplasm) | H2 [cytosol] + Ubiquinone-8 [cytosol] + 2 H+ [cytosol] → Ubiquinol-8 [cytosol] + 2 H+ [extracellular space] | several | 1.18.99.1 | MDA3821933.1 or MDA3823630.1 | -
Transport of succinate, extracellular | Succinate [extracellular space] + H+ [extracellular space] ⇌ Succinate [cytosol] + H+ [cytosol] | several | 2.A.56.-.- | MDA3822012.1 | -
oligopeptide-transporting ATPase | L-alanylglycine [extracellular space] + H2O [cytosol] + ATP [cytosol] → L-alanylglycine [cytosol] + ADP [cytosol] + Phosphate [cytosol] + H+ [cytosol] | several | 3.6.3.23, 3.A.1.5.- | MDA3822287.1 | -
deoxyuridine transport in via proton symport (periplasm) | Deoxyuridine [extracellular space] + H+ [extracellular space] ⇌ Deoxyuridine [cytosol] + H+ [cytosol] | several | - | MDA3821779.1 | -
Dipeptide transport via ABC system (ala-thr) | ala-L-Thr-L [extracellular space] + H2O [cytosol] + ATP [cytosol] → ala-L-Thr-L [cytosol] + ADP [cytosol] + Phosphate [cytosol] + H+ [cytosol] | several | 3.A.1.5.- | MDA3822287.1 | -
phosphate ABC transporter permease protein | PPi [cytosol] + H+ [cytosol] → PPi [extracellular space] + H+ [extracellular space] | several | - | MDA3821604.1 | -
Dipeptide transport via ABC system (ala-glu) | ala-L-glu-L [extracellular space] + H2O [cytosol] + ATP [cytosol] → ala-L-glu-L [cytosol] + ADP [cytosol] + Phosphate [cytosol] + H+ [cytosol] | several | 3.A.1.5.- | MDA3822287.1 | -
salicin transport via PEP:Pyr PTS | Salicin [extracellular space] + Phosphoenolpyruvate [cytosol] ⇌ Salicin-6P [cytosol] + Pyruvate [cytosol] | several | - | MDA3821947.1 or MDA3821686.1 | -
D-glucosamine transport via PEP:Pyr PTS | GLUM [extracellular space] + Phosphoenolpyruvate [cytosol] ⇌ D-Glucosamine phosphate [cytosol] + Pyruvate [cytosol] | several | - | MDA3821947.1 or MDA3821686.1 | -
D-fructose transport via PEP:Pyr PTS | D-Fructose [extracellular space] + Phosphoenolpyruvate [cytosol] ⇌ D-fructose-1-phosphate [cytosol] + Pyruvate [cytosol] | several | - | MDA3821947.1 or MDA3821686.1 | -
mannitol transport via PEP:Pyr PTS | D-Mannitol [extracellular space] + Phosphoenolpyruvate [cytosol] ⇌ D-mannitol-1-phosphate [cytosol] + Pyruvate [cytosol] | several | - | MDA3821947.1 or MDA3821686.1 | -
maltose transport via PEP:Pyr PTS | Maltose [extracellular space] + Phosphoenolpyruvate [cytosol] ⇌ maltose-6-phosphate [cytosol] + Pyruvate [cytosol] | several | - | MDA3821947.1 or MDA3821686.1 | -
sucrose transport via PEP:Pyr PTS | Sucrose [extracellular space] + Phosphoenolpyruvate [cytosol] ⇌ 6-Phosphosucrose [cytosol] + Pyruvate [cytosol] | several | - | MDA3821947.1 or MDA3821686.1 | -
Galactitol transport via PEP:Pyr PTS | Dulcose [extracellular space] + Phosphoenolpyruvate [cytosol] ⇌ Galactitol 1-phosphate [cytosol] + Pyruvate [cytosol] | several | - | MDA3821947.1 or MDA3821686.1 | -
N-Acetyl-D-glucosamine transport via PEP:Pyr PTS | N-Acetyl-D-glucosamine [extracellular space] + Phosphoenolpyruvate [cytosol] ⇌ N-Acetyl-D-glucosamine 6-phosphate [cytosol] + Pyruvate [cytosol] | several | - | MDA3821947.1 or MDA3821686.1 | -
arbutin transport via PEP:Pyr PTS | Ursin [extracellular space] + Phosphoenolpyruvate [cytosol] ⇌ Arbutin-6P [cytosol] + Pyruvate [cytosol] | several | - | MDA3821947.1 or MDA3821686.1 | -
D-sorbitol transport via PEP:Pyr PTS (periplasm) | Sorbitol [extracellular space] + Phosphoenolpyruvate [cytosol] ⇌ Sorbitol 6-phosphate [cytosol] + Pyruvate [cytosol] | several | - | MDA3821947.1 or MDA3821686.1 | -
D-mannose transport via PEP:Pyr PTS | D-Mannose [extracellular space] + Phosphoenolpyruvate [cytosol] ⇌ D-mannose-6-phosphate [cytosol] + Pyruvate [cytosol] | several | - | MDA3821947.1 or MDA3821686.1 | -
D-glucose transport via PEP:Pyr PTS | D-Glucose [extracellular space] + Phosphoenolpyruvate [cytosol] ⇌ Pyruvate [cytosol] + D-glucose-6-phosphate [cytosol] | several | - | MDA3821947.1 or MDA3821686.1 | -
trehalose transport via PEP:Pyr PTS | TRHL [extracellular space] + Phosphoenolpyruvate [cytosol] ⇌ Pyruvate [cytosol] + Trehalose 6-phosphate [cytosol] | several | - | MDA3821947.1 or MDA3821686.1 | -
Cob(1)alamin transport via ABC system (periplasm) | Cbl [extracellular space] + H2O [cytosol] + ATP [cytosol] → Cbl [cytosol] + ADP [cytosol] + Phosphate [cytosol] + H+ [cytosol] | several | 3.6.3.33 | MDA3821551.1 or MDA3821600.1 or MDA3821552.1 | -
INSt2r | Inosine [extracellular space] + H+ [extracellular space] ⇌ H+ [cytosol] + Inosine [cytosol] | several | - | MDA3821779.1 | -
ATP phosphohydrolase (glycerol-3-phosphate-importing) | Glycerol-3-phosphate [extracellular space] + H2O [cytosol] + ATP [cytosol] → ADP [cytosol] + Phosphate [cytosol] + H+ [cytosol] + Glycerol-3-phosphate [cytosol] | several | 3.6.3.20, 7.6.2.j | MDA3823012.1 | -
Transport of cytidine, extracellular | Cytidine [extracellular space] + H+ [extracellular space] ⇌ H+ [cytosol] + Cytidine [cytosol] | several | - | MDA3821779.1 | -
nonpolar-amino-acid-transporting ATPase | L-Leucine [extracellular space] + H2O [cytosol] + ATP [cytosol] → L-Leucine [cytosol] + ADP [cytosol] + Phosphate [cytosol] + H+ [cytosol] | several | 3.6.3.22 | MDA3822738.1 | -
Transport of thymidine, extracellular | Thymidine [extracellular space] + H+ [extracellular space] ⇌ Thymidine [cytosol] + H+ [cytosol] | several | - | MDA3821779.1 | -
L-arabinose transport via proton symport | L-Arabinose [extracellular space] + H+ [extracellular space] ⇌ L-Arabinose [cytosol] + H+ [cytosol] | several | - | MDA3822021.1 | -
chromate transport out via proton antiport | chromate [cytosol] + H+ [extracellular space] ⇌ chromate [extracellular space] + H+ [cytosol] | several | 2.A.51.-.- | MDA3822418.1 | -
oligopeptide-transporting ATPase | Cys-Gly [extracellular space] + H2O [cytosol] + ATP [cytosol] → Cys-Gly [cytosol] + ADP [cytosol] + Phosphate [cytosol] + H+ [cytosol] | several | 3.6.3.23, 3.A.1.5.- | MDA3823006.1 or MDA3822287.1 | -
Ammonia transport via diffusion | NH3 [extracellular space] ⇌ NH3 [cytosol] | several | - | MDA3823409.1 or MDA3821503.1 | -
arginine/ornithine antiporter (periplasm) | L-Arginine [extracellular space] + Ornithine [cytosol] ⇌ Ornithine [extracellular space] + L-Arginine [cytosol] | several | - | MDA3821808.1 or MDA3821807.1 | -
potassium irreversible transport via proton symporter | K+ [extracellular space] + H+ [extracellular space] ⇌ K+ [cytosol] + H+ [cytosol] | several | 2.A.37.-.- | MDA3821398.1 or MDA3821399.1 | -
NMN permease (periplasm) | Nicotinamide ribonucleotide [extracellular space] ⇌ Nicotinamide ribonucleotide [cytosol] | several | - | MDA3822035.1 | -
oligopeptide-transporting ATPase | Gly-Met [extracellular space] + H2O [cytosol] + ATP [cytosol] → Gly-Met [cytosol] + ADP [cytosol] + Phosphate [cytosol] + H+ [cytosol] | several | 3.6.3.23, 3.A.1.5.- | MDA3822287.1 | -
phosphate-transporting ATPase | Phosphate [extracellular space] + H2O [cytosol] + ATP [cytosol] → ADP [cytosol] + 2 Phosphate [cytosol] + H+ [cytosol] | several | 3.6.3.27, 3.A.1.7.-, 7.3.2.1 | MDA3822361.1 | -
cytochrome oxidase bo3 (ubiquinol-8: 2.5 protons) | 0.5 O2 [cytosol] + 2.5 H+ [cytosol] + Ubiquinol-8 [cytosol] → H2O [cytosol] + 2.5 H+ [extracellular space] + Ubiquinone-8 [cytosol] | several | - | MDA3822668.1 or (MDA3823629.1 and (MDA3821933.1 or MDA3823630.1)) | -
Transport of deoxyadenosine, extracellular | Deoxyadenosine [extracellular space] + H+ [extracellular space] ⇌ Deoxyadenosine [cytosol] + H+ [cytosol] | several | - | MDA3821779.1 | -
zinc transport via ABC system | Zn2+ [extracellular space] + H2O [cytosol] + ATP [cytosol] → Zn2+ [cytosol] + ADP [cytosol] + Phosphate [cytosol] + H+ [cytosol] | several | 3.A.1.15.-, 7.2.2.s | MDA3822905.1 or MDA3822904.1 or MDA3822906.1 | -
Uridine permease | Uridine [extracellular space] + H+ [extracellular space] ⇌ H+ [cytosol] + Uridine [cytosol] | several | - | MDA3821779.1 | -
oligopeptide-transporting ATPase | ala-L-asp-L [extracellular space] + H2O [cytosol] + ATP [cytosol] → ala-L-asp-L [cytosol] + ADP [cytosol] + Phosphate [cytosol] + H+ [cytosol] | several | 3.6.3.23, 3.A.1.5.- | MDA3822287.1 | -
Transport of deoxycytidine, extracellular | Deoxycytidine [extracellular space] + H+ [extracellular space] ⇌ H+ [cytosol] + Deoxycytidine [cytosol] | several | - | MDA3821779.1 | -
Gly-Phe ABC transporters | Gly-Phe [extracellular space] + H2O [cytosol] + ATP [cytosol] → ADP [cytosol] + Phosphate [cytosol] + H+ [cytosol] + Gly-Phe [cytosol] | several | 3.A.1.5.- | MDA3822287.1 | -
D-xylose transport in via proton symport | Xylose [extracellular space] + H+ [extracellular space] ⇌ Xylose [cytosol] + H+ [cytosol] | several | - | MDA3822021.1 or MDA3823493.1 or MDA3823938.1 | -
Gly-Cys ABC transporters | Gly-Cys [extracellular space] + H2O [cytosol] + ATP [cytosol] → ADP [cytosol] + Phosphate [cytosol] + H+ [cytosol] + Gly-Cys [cytosol] | several | 3.A.1.5.- | MDA3824312.1 or MDA3822287.1 | -
deoxyguanosine transport in via proton symport (periplasm) | Deoxyguanosine [extracellular space] + H+ [extracellular space] ⇌ H+ [cytosol] + Deoxyguanosine [cytosol] | several | - | MDA3821779.1 | -
NADH dehydrogenase (ubiquinone-8 & 3.5 protons) | NADH [cytosol] + 4.5 H+ [cytosol] + Ubiquinone-8 [cytosol] ⇌ NAD [cytosol] + 3.5 H+ [extracellular space] + Ubiquinol-8 [cytosol] | several | 1.6.5.3 | MDA3822009.1 and MDA3822011.1 and MDA3822008.1 and (MDA3821454.1 or MDA3823945.1) and MDA3822010.1 and MDA3823946.1 | -
oligopeptide-transporting ATPase | Gly-Gln [extracellular space] + H2O [cytosol] + ATP [cytosol] → ADP [cytosol] + Phosphate [cytosol] + H+ [cytosol] + Gly-Gln [cytosol] | several | 3.6.3.23, 3.A.1.5.- | MDA3822287.1 | -
deoxyinosine transport in via proton symport (periplasm) | Deoxyinosine [extracellular space] + H+ [extracellular space] ⇌ Deoxyinosine [cytosol] + H+ [cytosol] | several | - | MDA3821779.1 | -
ATP phosphohydrolase (vitamin B12-importing) | Vitamin B12r [extracellular space] + H2O [cytosol] + ATP [cytosol] → Vitamin B12r [cytosol] + ADP [cytosol] + Phosphate [cytosol] + H+ [cytosol] | several | 3.6.3.33 | MDA3821600.1 | -
D-galactose transport in via proton symport | Galactose [extracellular space] + H+ [extracellular space] ⇌ H+ [cytosol] + Galactose [cytosol] | several | - | MDA3822021.1 | -
glycine transport in via sodium symport (periplasm) | Glycine [extracellular space] + Na+ [extracellular space] ⇌ Na+ [cytosol] + Glycine [cytosol] | several | - | MDA3821681.1 | -
iron (II) transport via diffusion (extracellular to periplasm) | Fe2+ [cytosol] ⇌ Fe2+ [extracellular space] | several | - | MDA3823542.1 | -
monosaccharide-transporting ATPase | Thyminose [extracellular space] + H2O [cytosol] + ATP [cytosol] → Thyminose [cytosol] + ADP [cytosol] + Phosphate [cytosol] + H+ [cytosol] | several | 3.6.3.17 | MDA3821134.1 | -
Maltose-ABC transport | H2O [cytosol] + ATP [cytosol] + Maltose [extracellular space] → ADP [cytosol] + Phosphate [cytosol] + H+ [cytosol] + Maltose [cytosol] | several | 3.6.3.18, 3.6.3.19, 3.A.1.1.- | MDA3822189.1 or MDA3823700.1 or MDA3823229.1 or MDA3822190.1 | -
Inorganic phosphate transporter | Phosphate [cytosol] + H+ [cytosol] → Phosphate [extracellular space] + H+ [extracellular space] | several | 2.A.20.-.- | MDA3821604.1 | -
Gly-Try ABC transporters | Gly-Tyr [extracellular space] + H2O [cytosol] + ATP [cytosol] → ADP [cytosol] + Phosphate [cytosol] + H+ [cytosol] + Gly-Tyr [cytosol] | several | 3.A.1.5.- | MDA3822287.1 | -
Proton sodium antiport | H+ [cytosol] + Na+ [extracellular space] ⇌ H+ [extracellular space] + Na+ [cytosol] | several | - | MDA3822474.1 or MDA3822054.1 | -
chloride (Cl-1) transport via diffusion (extracellular to periplasm) | Cl- [cytosol] ⇌ Cl- [extracellular space] | several | - | MDA3823207.1 or MDA3823207.1 | -
oligopeptide-transporting ATPase | Ala-Leu [extracellular space] + H2O [cytosol] + ATP [cytosol] → ADP [cytosol] + Phosphate [cytosol] + H+ [cytosol] + Ala-Leu [cytosol] | several | 3.6.3.23, 3.A.1.5.- | MDA3822287.1 | -
oligopeptide-transporting ATPase | gly-asp-L [extracellular space] + H2O [cytosol] + ATP [cytosol] → ADP [cytosol] + Phosphate [cytosol] + H+ [cytosol] + gly-asp-L [cytosol] | several | 3.6.3.23 | MDA3822287.1 | -
phosphate transport in/out via three Na+ symporter | Phosphate [extracellular space] + 3 Na+ [extracellular space] ⇌ Phosphate [cytosol] + 3 Na+ [cytosol] | several | 2.A.58.-.- | MDA3822276.1 | -
cytochrome oxidase bd (menaquinol-8: 2 protons) (periplasm) | 0.5 O2 [cytosol] + 2 H+ [cytosol] + Menaquinol 8 [cytosol] → H2O [cytosol] + 2 H+ [extracellular space] + Menaquinone 8 [cytosol] | several | - | MDA3822668.1 or MDA3823629.1 or MDA3821933.1 or MDA3823630.1 | -
Dipeptide transport via ABC system (gly-pro-L) | gly-pro-L [extracellular space] + H2O [cytosol] + ATP [cytosol] → ADP [cytosol] + Phosphate [cytosol] + H+ [cytosol] + gly-pro-L [cytosol] | several | 3.A.1.5.- | MDA3822287.1 | -
sulfate transport in via proton symport | Sulfate [extracellular space] + H+ [extracellular space] ⇌ Sulfate [cytosol] + H+ [cytosol] | several | 2.A.53.-.- | MDA3821698.1 | -
Gly-Leu ABC transporters | Gly-Leu [extracellular space] + H2O [cytosol] + ATP [cytosol] → ADP [cytosol] + Phosphate [cytosol] + H+ [cytosol] + Gly-Leu [cytosol] | several | 3.A.1.5.- | MDA3822287.1 | -
nonpolar-amino-acid-transporting ATPase | L-Isoleucine [extracellular space] + H2O [cytosol] + ATP [cytosol] → ADP [cytosol] + Phosphate [cytosol] + H+ [cytosol] + L-Isoleucine [cytosol] | several | 3.6.3.22 | MDA3822738.1 | -
Biotin ABC transporter | BIOT [extracellular space] + H2O [cytosol] + ATP [cytosol] → BIOT [cytosol] + ADP [cytosol] + Phosphate [cytosol] + H+ [cytosol] | several | - | MDA3821453.1 | -
potassium transport out via proton antiport | H+ [extracellular space] + K+ [cytosol] ⇌ H+ [cytosol] + K+ [extracellular space] | several | 2.A.37.-.- | MDA3824057.1 or MDA3824306.1 | -
Vitamin ABC transport | Vitamin B12 [extracellular space] + H2O [cytosol] + ATP [cytosol] → Vitamin B12 [cytosol] + ADP [cytosol] + Phosphate [cytosol] + H+ [cytosol] | several | - | MDA3821551.1 or MDA3821600.1 or MDA3821552.1 | -
Dipeptide transport via ABC system (gly-glu) | gly-glu-L [extracellular space] + H2O [cytosol] + ATP [cytosol] → ADP [cytosol] + Phosphate [cytosol] + H+ [cytosol] + gly-glu-L [cytosol] | several | - | MDA3822287.1 | -
oligopeptide-transporting ATPase | Ala-Gln [extracellular space] + H2O [cytosol] + ATP [cytosol] → ADP [cytosol] + Phosphate [cytosol] + H+ [cytosol] + Ala-Gln [cytosol] | several | 3.6.3.23, 3.A.1.5.- | MDA3822287.1 | -
Dipeptide transport via ABC system (met-ala) | met-L-ala-L [extracellular space] + H2O [cytosol] + ATP [cytosol] → ADP [cytosol] + Phosphate [cytosol] + H+ [cytosol] + met-L-ala-L [cytosol] | several | 3.A.1.5.- | MDA3822287.1 | -
nonpolar-amino-acid-transporting ATPase | L-Valine [extracellular space] + H2O [cytosol] + ATP [cytosol] → ADP [cytosol] + Phosphate [cytosol] + H+ [cytosol] + L-Valine [cytosol] | several | 3.6.3.22 | MDA3822738.1 | -
Dipeptide transport via ABC system (gly-asn) | gly-asn-L [extracellular space] + H2O [cytosol] + ATP [cytosol] → gly-asn-L [cytosol] + ADP [cytosol] + Phosphate [cytosol] + H+ [cytosol] | several | 3.A.1.5.- | MDA3822287.1 | -
Potassium uptake | K+ [extracellular space] ⇌ K+ [cytosol] | several | 1.A.1.-.- | MDA3821119.1 or MDA3823066.1 | -
oligopeptide-transporting ATPase | Ala-His [extracellular space] + H2O [cytosol] + ATP [cytosol] → ADP [cytosol] + Phosphate [cytosol] + H+ [cytosol] + Ala-His [cytosol] | several | 3.6.3.23, 3.A.1.5.- | MDA3822287.1 | -
L-rhamnose transport via proton symport | L-Rhamnose [extracellular space] + H+ [extracellular space] ⇌ H+ [cytosol] + L-Rhamnose [cytosol] | several | - | MDA3823021.1 | -
Adenosylcobalamin transport via ABC system (periplasm) | Calomide [extracellular space] + H2O [cytosol] + ATP [cytosol] → ADP [cytosol] + Phosphate [cytosol] + H+ [cytosol] + Calomide [cytosol] | several | 3.6.3.33 | MDA3821600.1 or MDA3821551.1 or MDA3821552.1 | -
D-alanyl-D-alanine (DalaDala) transport via ABC system (periplasm) | Ala-Ala [extracellular space] + H2O [cytosol] + ATP [cytosol] → ADP [cytosol] + Phosphate [cytosol] + H+ [cytosol] + Ala-Ala [cytosol] | several | 3.6.3.23 | MDA3823006.1 | -
TRANS-RXN-213.ce | Oxalate [extracellular space] + Formate [cytosol] ⇌ Formate [extracellular space] + Oxalate [cytosol] | several | - | MDA3821855.1 | -
H2Ot5 | H2O [cytosol] → H2O [extracellular space] | several | - | - | -
Mg2+-importing ATPase | Mg [extracellular space] + H2O [cytosol] + ATP [cytosol] → Mg [cytosol] + ADP [cytosol] + Phosphate [cytosol] + H+ [cytosol] | several | 3.6.3.2, 7.2.2.m | - | -
ATP phosphohydrolase (ferric-ion-transporting) | fe3 [extracellular space] + H2O [cytosol] + ATP [cytosol] → fe3 [cytosol] + ADP [cytosol] + Phosphate [cytosol] + H+ [cytosol] | several | 3.6.3.30, 7.2.2.e | - | -
O2 transport via diffusion | O2 [extracellular space] ⇌ O2 [cytosol] | several | - | - | -
CO2 transporter via diffusion | CO2 [extracellular space] ⇌ CO2 [cytosol] | several | - | - | -
CoA transporter | CoA [extracellular space] → CoA [cytosol] | several | - | - | -
calcium transport in/out via proton antiporter | Ca2+ [extracellular space] + H+ [cytosol] → Ca2+ [cytosol] + H+ [extracellular space] | several | 2.A.19.-.- | - | -
Copper transport via ABC system | H2O [cytosol] + ATP [cytosol] + Cu2+ [extracellular space] → ADP [cytosol] + Phosphate [cytosol] + Cu2+ [cytosol] + H+ [cytosol] | several | - | - | -
Trimetaphosphate transport in via proton symport | H+ [extracellular space] + Thiamine phosphate [extracellular space] → H+ [cytosol] + Thiamine phosphate [cytosol] | several | - | - | -
Fatty acid (dodecanoate) transport via facilitated irreversible diffusion (extracellular to periplasm) | ddca [extracellular space] → ddca [cytosol] | several | - | - | -
Transport of 7,8-diaminononanoate, extracellular | 7-8-Diaminononanoate [cytosol] + H+ [cytosol] → H+ [extracellular space] + 7-8-Diaminononanoate [extracellular space] | several | - | - | -
Heme transport via ABC system | H2O [cytosol] + ATP [cytosol] + Heme [extracellular space] → ADP [cytosol] + Phosphate [cytosol] + Heme [cytosol] + H+ [cytosol] | several | - | - | -
L-tryptophan transport in via proton symport | L-Tryptophan [extracellular space] + H+ [extracellular space] → L-Tryptophan [cytosol] + H+ [cytosol] | several | 2.A.3.1.- | - | -
Tetradecanoate transport via proton symport | H+ [extracellular space] + Myristic acid [extracellular space] → H+ [cytosol] + Myristic acid [cytosol] | several | - | - | -
manganese transport in via proton symport | Mn2+ [extracellular space] + H+ [extracellular space] → Mn2+ [cytosol] + H+ [cytosol] | several | 2.A.55.-.- | - | -
cobalt (Co+2) transport via diffusion (extracellular to periplasm) | Co2+ [extracellular space] → Co2+ [cytosol] | several | - | - | -
Transport of 8-amino-7-oxononanoate, extracellular | H+ [extracellular space] + 8-Amino-7-oxononanoate [extracellular space] → H+ [cytosol] + 8-Amino-7-oxononanoate [cytosol] | several | - | - | -
folate transport via proton simport | H+ [extracellular space] + Folate [extracellular space] → H+ [cytosol] + Folate [cytosol] | several | - | - | -
1,2 diacylglycerol transport via flipping (periplasm to cytoplasm, n-C18:0) | 1,2-Diacyl-sn-glycerol dioctadecanoyl [extracellular space] → 1,2-Diacyl-sn-glycerol dioctadecanoyl [cytosol] | several | - | - | -
magnesium (Mg+2) transport in/out via proton antiport (periplasm) | 2 H+ [cytosol] + Mg [extracellular space] → 2 H+ [extracellular space] + Mg [cytosol] | several | - | - | -
TRANS-RXNBWI-115525 | H+ [cytosol] + fe3 [extracellular space] → H+ [extracellular space] + fe3 [cytosol] | several | - | - | -
monosaccharide-transporting ATPase | D-Ribose [extracellular space] + H2O [cytosol] + ATP [cytosol] → ADP [cytosol] + Phosphate [cytosol] + H+ [cytosol] + D-Ribose [cytosol] | several | 3.6.3.17 | MDA3821134.1 | -
D-ribose transport out via ABC system | H2O [cytosol] + ATP [cytosol] + D-Ribose [cytosol] → ADP [cytosol] + Phosphate [cytosol] + H+ [cytosol] + D-Ribose [extracellular space] | several | 3.A.1.2.- | MDA3821134.1 | -

Genes: MDA3821779.1, MDA3822012.1, MDA3821933.1, MDA3823630.1, MDA3822287.1, MDA3821604.1, MDA3821947.1, MDA3821686.1, MDA3821551.1, MDA3821600.1, MDA3821552.1, MDA3823012.1, MDA3822738.1, MDA3822021.1, MDA3822418.1, MDA3823006.1, MDA3823409.1, MDA3821503.1, MDA3821808.1, MDA3821807.1, MDA3821398.1, MDA3821399.1, MDA3822035.1, MDA3822361.1, MDA3822668.1, MDA3823629.1, MDA3822905.1, MDA3822904.1, MDA3822906.1, MDA3823493.1, MDA3823938.1, MDA3824312.1, MDA3822009.1, MDA3822011.1, MDA3822008.1, MDA3821454.1, MDA3823945.1, MDA3822010.1, MDA3823946.1, MDA3821681.1, MDA3823542.1, MDA3821134.1, MDA3822189.1, MDA3823700.1, MDA3823229.1, MDA3822190.1, MDA3822474.1, MDA3822054.1, MDA3823207.1, MDA3822276.1, MDA3821698.1, MDA3821453.1, MDA3824057.1, MDA3824306.1, MDA3821119.1, MDA3823066.1, MDA3823021.1, MDA3821855.1